One subsystem of AGORA2 Escherichia coli 99 0713, a genome-scale metabolic model of Escherichia coli 99 0713, version 2.01: 1140 reactions (part 3 of 5).

449. Dihydroxyvoriconazole diffusion extracellular to periplasm
   Dihydroxyvoriconazole [extracellular space] ⇌ Dihydroxyvoriconazole [periplasm]

450. 2-deoxy-D-ribose diffusion extracellular to periplasm
   2-deoxy-D-ribose [extracellular space] ⇌ 2-deoxy-D-ribose [periplasm]

451. Deoxyribose transport via ABC system, periplasmatic
   ATP [cytosol] + 2-deoxy-D-ribose [periplasm] + H2O [cytosol] → ADP [cytosol] + 2-deoxy-D-ribose [cytosol] + H+ [cytosol] + phosphate [cytosol]

452. Deoxyuridine diffusion extracellular to periplasm
   Deoxyuridine [extracellular space] ⇌ Deoxyuridine [periplasm]

453. deoxyuridine transport in via proton symport, periplasmatic
   Deoxyuridine [periplasm] + H+ [periplasm] → Deoxyuridine [cytosol] + H+ [cytosol]

454. Dextrorphan O-Glucuronide diffusion extracellular to periplasm
   Dextrorphan O-Glucuronide [extracellular space] ⇌ Dextrorphan O-Glucuronide [periplasm]

455. Glucuronate transport in via proton symport Dextrorphan O-Glucuronide, periplasmatic
   Dextrorphan O-Glucuronide [periplasm] + H+ [periplasm] → Dextrorphan O-Glucuronide [cytosol] + H+ [cytosol]

456. beta-glucuronidase reaction product export Dextrorphan, periplasmatic
   Dextrorphan [cytosol] → Dextrorphan [periplasm]

457. Dextrorphan diffusion extracellular to periplasm
   Dextrorphan [extracellular space] ⇌ Dextrorphan [periplasm]

458. Efavirenz Glucuronide diffusion extracellular to periplasm
   Efavirenz Glucuronide [extracellular space] ⇌ Efavirenz Glucuronide [periplasm]

459. Glucuronate transport in via proton symport Efavirenz Glucuronide, periplasmatic
   Efavirenz Glucuronide [periplasm] + H+ [periplasm] → Efavirenz Glucuronide [cytosol] + H+ [cytosol]

460. beta-glucuronidase reaction product export Efavirenz, periplasmatic
   Efavirenz [cytosol] → Efavirenz [periplasm]

461. Efavirenz diffusion extracellular to periplasm
   Efavirenz [extracellular space] ⇌ Efavirenz [periplasm]

462. Eltrombopag Glucuronide (M2) diffusion extracellular to periplasm
   Eltrombopag Glucuronide (M2) [extracellular space] ⇌ Eltrombopag Glucuronide (M2) [periplasm]

463. Glucuronate transport in via proton symport Eltrombopag Glucuronide (M2), periplasmatic
   Eltrombopag Glucuronide (M2) [periplasm] + H+ [periplasm] → Eltrombopag Glucuronide (M2) [cytosol] + H+ [cytosol]

464. Eltrombopag M3 (Glucuronide Conjugate) diffusion extracellular to periplasm
   Eltrombopag M3 (Glucuronide Conjugate) [extracellular space] ⇌ Eltrombopag M3 (Glucuronide Conjugate) [periplasm]

465. Glucuronate transport in via proton symport Eltrombopag M3 (Glucuronide Conjugate), periplasmatic
   Eltrombopag M3 (Glucuronide Conjugate) [periplasm] + H+ [periplasm] → Eltrombopag M3 (Glucuronide Conjugate) [cytosol] + H+ [cytosol]

466. Eltrombopag M4 (Glucuronide Conjugate) diffusion extracellular to periplasm
   Eltrombopag M4 (Glucuronide Conjugate) [extracellular space] ⇌ Eltrombopag M4 (Glucuronide Conjugate) [periplasm]

467. Glucuronate transport in via proton symport Eltrombopag M4 (Glucuronide Conjugate), periplasmatic
   Eltrombopag M4 (Glucuronide Conjugate) [periplasm] + H+ [periplasm] → Eltrombopag M4 (Glucuronide Conjugate) [cytosol] + H+ [cytosol]

468. beta-glucuronidase reaction product export Eltrombopag, periplasmatic
   Eltrombopag [cytosol] → Eltrombopag [periplasm]

469. Eltrombopag diffusion extracellular to periplasm
   Eltrombopag [extracellular space] ⇌ Eltrombopag [periplasm]

470. 17beta-estradiol 3-glucosiduronic acid diffusion extracellular to periplasm
   17beta-estradiol 3-glucosiduronic acid [extracellular space] ⇌ 17beta-estradiol 3-glucosiduronic acid [periplasm]

471. Glucuronate transport in via proton symport estradiol-17-glucuronide, periplasmatic
   17beta-estradiol 3-glucosiduronic acid [periplasm] + H+ [periplasm] → 17beta-estradiol 3-glucosiduronic acid [cytosol] + H+ [cytosol]

472. beta-glucuronidase reaction product export estradiol, periplasmatic
   Estradiol c [cytosol] → Estradiol c [periplasm]

473. estradiol diffusion extracellular to periplasm
   Estradiol c [extracellular space] ⇌ Estradiol c [periplasm]

474. 16-Glucuronide-estriol diffusion extracellular to periplasm
   16-Glucuronide-estriol [extracellular space] ⇌ 16-Glucuronide-estriol [periplasm]

475. Glucuronate transport in via proton symport estriol-16-glucuronide, periplasmatic
   16-Glucuronide-estriol [periplasm] + H+ [periplasm] → 16-Glucuronide-estriol [cytosol] + H+ [cytosol]

476. beta-glucuronidase reaction product export estriol, periplasmatic
   Estriol c [cytosol] → Estriol c [periplasm]

477. estriol diffusion extracellular to periplasm
   Estriol c [extracellular space] ⇌ Estriol c [periplasm]

478. estrone 3-glucosiduronic acid diffusion extracellular to periplasm
   estrone 3-glucosiduronic acid [extracellular space] ⇌ estrone 3-glucosiduronic acid [periplasm]

479. Glucuronate transport in via proton symport Estrone-3-glucuronide, periplasmatic
   estrone 3-glucosiduronic acid [periplasm] + H+ [periplasm] → estrone 3-glucosiduronic acid [cytosol] + H+ [cytosol]

480. estrone diffusion extracellular to periplasm
   Estrone cytosol [extracellular space] ⇌ Estrone cytosol [periplasm]

481. beta-glucuronidase reaction product export estrone, periplasmatic
   Estrone cytosol [cytosol] → Estrone cytosol [periplasm]

482. etha[c] diffusion extracellular to periplasm
   Ethanolamine [extracellular space] ⇌ Ethanolamine [periplasm]

483. Ethanolamine transport in via proton symport, periplasmatic
   Ethanolamine [periplasm] + H+ [periplasm] → Ethanolamine [cytosol] + H+ [cytosol]

484. ethanesulfonate diffusion extracellular to periplasm
   ethanesulfonate [extracellular space] ⇌ ethanesulfonate [periplasm]

485. ethanesulfonate transport via ABC system, periplasmatic
   ATP [cytosol] + ethanesulfonate [periplasm] + H2O [cytosol] → ADP [cytosol] + ethanesulfonate [cytosol] + H+ [cytosol] + phosphate [cytosol]

486. ethanol diffusion extracellular to periplasm
   Ethanol [extracellular space] ⇌ Ethanol [periplasm]

487. ethanol reversible transport via proton symport, periplasmatic
   Ethanol [periplasm] + H+ [periplasm] ⇌ Ethanol [cytosol] + H+ [cytosol]

488. Ezetimibe Glucuronide diffusion extracellular to periplasm
   Ezetimibe Glucuronide [extracellular space] ⇌ Ezetimibe Glucuronide [periplasm]

489. Glucuronate transport in via proton symport Ezetimibe Glucuronide, periplasmatic
   Ezetimibe Glucuronide [periplasm] + H+ [periplasm] → Ezetimibe Glucuronide [cytosol] + H+ [cytosol]

490. beta-glucuronidase reaction product export Ezetimibe, periplasmatic
   Ezetimibe [cytosol] → Ezetimibe [periplasm]

491. Ezetimibe diffusion extracellular to periplasm
   Ezetimibe [extracellular space] ⇌ Ezetimibe [periplasm]

492. formaldehyde diffusion extracellular to periplasm
   formaldehyde [extracellular space] ⇌ formaldehyde [periplasm]

493. Free Diffusion, periplasmatic
   formaldehyde [periplasm] ⇌ formaldehyde [cytosol]

494. 5-Fluorocytosine diffusion extracellular to periplasm
   5-Fluorocytosine [extracellular space] ⇌ 5-Fluorocytosine [periplasm]

495. 5-fluorocytosine transport via Faciliated Diffusion, periplasmatic
   5-Fluorocytosine [periplasm] ⇌ 5-Fluorocytosine [cytosol]

496. Fe2+ diffusion extracellular to periplasm
   Fe2+ [extracellular space] ⇌ Fe2+ [periplasm]

497. iron (II) transport via ABC system, periplasmatic
   ATP [cytosol] + Fe2+ [periplasm] + H2O [cytosol] → ADP [cytosol] + Fe2+ [cytosol] + H+ [cytosol] + phosphate [cytosol]

498. Fe3+ diffusion extracellular to periplasm
   Fe3+ [extracellular space] ⇌ Fe3+ [periplasm]

499. iron (III) transport via ABC system, periplasmatic, EC 3.6.3.30
   ATP [cytosol] + Fe3+ [periplasm] + H2O [cytosol] → ADP [cytosol] + Fe3+ [cytosol] + H+ [cytosol] + phosphate [cytosol]

500. iron III transport, periplasmatic
   Fe3+ [periplasm] → Fe3+ [cytosol]

501. Ferrichrome diffusion extracellular to periplasm
   Ferrichrome [extracellular space] ⇌ Ferrichrome [periplasm]

502. Ferrichrome transport via ABC module, periplasmatic, EC 3.6.3.34
   ATP [cytosol] + Ferrichrome [periplasm] + H2O [cytosol] → ADP [cytosol] + Ferrichrome [cytosol] + H+ [cytosol] + phosphate [cytosol]

503. Folate secretion, periplasmatic
   Folate [cytosol] → Folate [periplasm]

504. Folate diffusion extracellular to periplasm
   Folate [extracellular space] ⇌ Folate [periplasm]

505. Formate diffusion extracellular to periplasm
   Formate [extracellular space] ⇌ Formate [periplasm]

506. formate transport in via proton symport, periplasmatic
   Formate [periplasm] + H+ [periplasm] ⇌ Formate [cytosol] + H+ [cytosol]

507. D-Fructuronate diffusion extracellular to periplasm
   D-Fructuronate [extracellular space] ⇌ D-Fructuronate [periplasm]

508. D-fructuronate transport via proton symport, reversible, periplasmatic
   D-Fructuronate [periplasm] + H+ [periplasm] ⇌ D-Fructuronate [cytosol] + H+ [cytosol]

509. D-Fructose diffusion extracellular to periplasm
   D-Fructose [extracellular space] ⇌ D-Fructose [periplasm]

510. D-fructose transport via PEP:Pyr PTS, periplasmatic
   D-Fructose [periplasm] + Phosphoenolpyruvate [cytosol] → D-Fructose 1-phosphate [cytosol] + Pyruvate [cytosol]

511. L-Fucose 1-phosphate diffusion extracellular to periplasm
   L-Fucose 1-phosphate [extracellular space] ⇌ L-Fucose 1-phosphate [periplasm]

512. Fucose 1-phosphate transport via phosphate antiport, periplasmatic
   L-Fucose 1-phosphate [periplasm] + 2 phosphate [cytosol] ⇌ L-Fucose 1-phosphate [cytosol] + 2 phosphate [periplasm]

513. Fumarate diffusion extracellular to periplasm
   Fumarate [extracellular space] ⇌ Fumarate [periplasm]

514. Fumarate transport via proton symport (2 H), periplasmatic
   Fumarate [periplasm] + 2 H+ [periplasm] → Fumarate [cytosol] + 2 H+ [cytosol]

515. Fumarate transport via diffusion, periplasmatic
   Fumarate [cytosol] ⇌ Fumarate [periplasm]

516. fumarate irreversible transport via symport, periplasmatic
   Fumarate [periplasm] + H+ [periplasm] → Fumarate [cytosol] + H+ [cytosol]

517. fluvstatin-glucuronide diffusion extracellular to periplasm
   fluvstatin-glucuronide [extracellular space] ⇌ fluvstatin-glucuronide [periplasm]

518. Glucuronate transport in via proton symport fluvstatin-glucuronide, periplasmatic
   fluvstatin-glucuronide [periplasm] + H+ [periplasm] → fluvstatin-glucuronide [cytosol] + H+ [cytosol]

519. des-isopropyl-dihydro-fluvastatin-tetranor-glucuronide diffusion extracellular to periplasm
   des-isopropyl-dihydro-fluvastatin-tetranor-glucuronide [extracellular space] ⇌ des-isopropyl-dihydro-fluvastatin-tetranor-glucuronide [periplasm]

520. Glucuronate transport in via proton symport des-isopropyl-dihydro-fluvastatin-tetranor-glucuronide, periplasmatic
   des-isopropyl-dihydro-fluvastatin-tetranor-glucuronide [periplasm] + H+ [periplasm] → des-isopropyl-dihydro-fluvastatin-tetranor-glucuronide [cytosol] + H+ [cytosol]

521. beta-glucuronidase reaction product export des-isopropyl-dihydro-fluvastatin-tetranor, periplasmatic
   des-isopropyl-dihydro-fluvastatin-tetranor [cytosol] → des-isopropyl-dihydro-fluvastatin-tetranor [periplasm]

522. des-isopropyl-dihydro-fluvastatin-tetranor diffusion extracellular to periplasm
   des-isopropyl-dihydro-fluvastatin-tetranor [extracellular space] ⇌ des-isopropyl-dihydro-fluvastatin-tetranor [periplasm]

523. beta-glucuronidase reaction product export fluvastatin, periplasmatic
   fluvastatin [cytosol] → fluvastatin [periplasm]

524. fluvastatin diffusion extracellular to periplasm
   fluvastatin [extracellular space] ⇌ fluvastatin [periplasm]

525. D-Glucose 6-phosphate diffusion extracellular to periplasm
   D-Glucose 6-phosphate [extracellular space] ⇌ D-Glucose 6-phosphate [periplasm]

526. Glucose-6-phosphate transport via phosphate antiport, periplasmatic
   D-Glucose 6-phosphate [periplasm] + 2 phosphate [cytosol] → D-Glucose 6-phosphate [cytosol] + 2 phosphate [periplasm]

527. D-Galactonate diffusion extracellular to periplasm
   D-Galactonate [extracellular space] ⇌ D-Galactonate [periplasm]

528. D-galactonate transport via proton symport, reversible, periplasmatic
   D-Galactonate [periplasm] + H+ [periplasm] ⇌ D-Galactonate [cytosol] + H+ [cytosol]

529. D-Galactarate diffusion extracellular to periplasm
   D-Galactarate [extracellular space] ⇌ D-Galactarate [periplasm]

530. galactarate transport in via proton symport, periplasmatic
   D-Galactarate [periplasm] + H+ [periplasm] ⇌ D-Galactarate [cytosol] + H+ [cytosol]

531. galactitol diffusion extracellular to periplasm
   galactitol [extracellular space] ⇌ galactitol [periplasm]

532. Galactitol transport via PEP:Pyr PTS, periplasmatic
   galactitol [periplasm] + Phosphoenolpyruvate [cytosol] → Galactitol 1-phosphate [cytosol] + Pyruvate [cytosol]

533. galacturonate transport in via proton symport, periplasmatic
   D-Galacturonate [cytosol] + H+ [cytosol] ⇌ D-Galacturonate [periplasm] + H+ [periplasm]

534. D-Galacturonate diffusion extracellular to periplasm
   D-Galacturonate [extracellular space] ⇌ D-Galacturonate [periplasm]

535. D-Galactose diffusion extracellular to periplasm
   D-Galactose [extracellular space] ⇌ D-Galactose [periplasm]

536. D-galactose transport via ABC system, periplasmatic, EC 3.6.3.17
   ATP [cytosol] + D-Galactose [periplasm] + H2O [cytosol] → ADP [cytosol] + D-Galactose [cytosol] + H+ [cytosol] + phosphate [cytosol]

537. Galactose Transport (Uniport), periplasmatic
   D-Galactose [periplasm] ⇌ D-Galactose [cytosol]

538. D-Galactose Transport via Proton Symport, periplasmatic
   D-Galactose [periplasm] + 2 H+ [periplasm] → D-Galactose [cytosol] + 2 H+ [cytosol]

539. D-Glucosamine diffusion extracellular to periplasm
   D-Glucosamine [extracellular space] ⇌ D-Glucosamine [periplasm]

540. D-glucosamine transport via PEP:Pyr PTS, periplasmatic
   D-Glucosamine [periplasm] + Phosphoenolpyruvate [cytosol] → D-Glucosamine 6-phosphate [cytosol] + Pyruvate [cytosol]

541. gamma-butyrobetaine transport, periplasmatic
   gamma-butyrobetaine [cytosol] → gamma-butyrobetaine [periplasm]

542. Glycocholate diffusion extracellular to periplasm
   glycocholate [extracellular space] ⇌ glycocholate [periplasm]

543. glucuronide-conjugate of 3-methoxy-acetaminophen diffusion extracellular to periplasm
   glucuronide-conjugate of 3-methoxy-acetaminophen [extracellular space] ⇌ glucuronide-conjugate of 3-methoxy-acetaminophen [periplasm]

544. Glucuronate transport in via proton symport glucuronide-conjugate of 3-methoxy-acetaminophen, periplasmatic
   glucuronide-conjugate of 3-methoxy-acetaminophen [periplasm] + H+ [periplasm] → glucuronide-conjugate of 3-methoxy-acetaminophen [cytosol] + H+ [cytosol]

545. D-gluconate diffusion extracellular to periplasm
   D-gluconate [extracellular space] ⇌ D-gluconate [periplasm]

546. D-gluconate transport via proton symport, reversible, periplasmatic
   D-gluconate [periplasm] + H+ [periplasm] ⇌ D-gluconate [cytosol] + H+ [cytosol]

547. D-glucarate(2-) diffusion extracellular to periplasm
   D-glucarate(2-) [extracellular space] ⇌ D-glucarate(2-) [periplasm]

548. glucarate transport in via proton symport, periplasmatic
   D-glucarate(2-) [periplasm] + H+ [periplasm] ⇌ D-glucarate(2-) [cytosol] + H+ [cytosol]

549. D-glucuronate diffusion extracellular to periplasm
   D-glucuronate [extracellular space] ⇌ D-glucuronate [periplasm]

550. glucuronate transport in via proton symport, periplasmatic
   D-glucuronate [periplasm] + H+ [periplasm] ⇌ D-glucuronate [cytosol] + H+ [cytosol]

551. D-glucose diffusion extracellular to periplasm
   D-glucose [extracellular space] ⇌ D-glucose [periplasm]

552. D-glucose transport via ABC system, periplasmatic, EC 3.6.3.17
   ATP [cytosol] + D-glucose [periplasm] + H2O [cytosol] → ADP [cytosol] + D-glucose [cytosol] + H+ [cytosol] + phosphate [cytosol]

553. D-glucose transport via PEP:Pyr PTS, periplasmatic
   D-glucose [periplasm] + Phosphoenolpyruvate [cytosol] → D-Glucose 6-phosphate [cytosol] + Pyruvate [cytosol]

554. L-glutamine diffusion extracellular to periplasm
   L-glutamine [extracellular space] ⇌ L-glutamine [periplasm]

555. L-glutamine transport via ABC system, periplasmatic, EC 3.6.3.21
   ATP [cytosol] + L-glutamine [periplasm] + H2O [cytosol] → ADP [cytosol] + L-glutamine [cytosol] + H+ [cytosol] + phosphate [cytosol]

556. L-glutamine reversible transport via proton symport, periplasmatic
   L-glutamine [periplasm] + H+ [periplasm] ⇌ L-glutamine [cytosol] + H+ [cytosol]

557. Galantamine Glucuronide diffusion extracellular to periplasm
   Galantamine Glucuronide [extracellular space] ⇌ Galantamine Glucuronide [periplasm]

558. Glucuronate transport in via proton symport Galantamine Glucuronide, periplasmatic
   Galantamine Glucuronide [periplasm] + H+ [periplasm] → Galantamine Glucuronide [cytosol] + H+ [cytosol]

559. beta-glucuronidase reaction product export Galantamine, periplasmatic
   Galantamine [cytosol] → Galantamine [periplasm]

560. Galantamine diffusion extracellular to periplasm
   Galantamine [extracellular space] ⇌ Galantamine [periplasm]

561. L-glutamate diffusion extracellular to periplasm
   L-glutamate [extracellular space] ⇌ L-glutamate [periplasm]

562. L-glutamate transport via ABC system, periplasmatic, EC 3.6.3.21
   ATP [cytosol] + L-glutamate [periplasm] + H2O [cytosol] → ADP [cytosol] + L-glutamate [cytosol] + H+ [cytosol] + phosphate [cytosol]

563. L-glutamate transport in via proton symport, periplasmatic
   L-glutamate [periplasm] + H+ [periplasm] → L-glutamate [cytosol] + H+ [cytosol]

564. Major Facilitator (Mfs) Tcdb:2.A.18.6.3, periplasmatic
   L-glutamate [periplasm] + Sodium [periplasm] → L-glutamate [cytosol] + Sodium [cytosol]

565. Glycyl-L-asparagine diffusion extracellular to periplasm
   Glycyl-L-asparagine [extracellular space] ⇌ Glycyl-L-asparagine [periplasm]

566. Glycyl-L-asparagine transport via ABC system, periplasmatic
   ATP [cytosol] + Glycyl-L-asparagine [periplasm] + H2O [cytosol] → ADP [cytosol] + Glycyl-L-asparagine [cytosol] + H+ [cytosol] + phosphate [cytosol]

567. Glycyl-L-aspartate diffusion extracellular to periplasm
   Glycyl-L-aspartate [extracellular space] ⇌ Glycyl-L-aspartate [periplasm]

568. Glycyl-L-aspartate transport via ABC system, periplasmatic
   ATP [cytosol] + Glycyl-L-aspartate [periplasm] + H2O [cytosol] → ADP [cytosol] + Glycyl-L-aspartate [cytosol] + H+ [cytosol] + phosphate [cytosol]

569. glycine betaine diffusion extracellular to periplasm
   glycine betaine [extracellular space] ⇌ glycine betaine [periplasm]

570. Glycine betaine transport via ABC system, periplasmatic
   ATP [cytosol] + glycine betaine [periplasm] + H2O [cytosol] → ADP [cytosol] + glycine betaine [cytosol] + H+ [cytosol] + phosphate [cytosol]

571. Glycine betaine transport via proton symport, reversible, periplasmatic
   glycine betaine [periplasm] + H+ [periplasm] ⇌ glycine betaine [cytosol] + H+ [cytosol]

572. Glycerol 3-phosphate diffusion extracellular to periplasm
   Glycerol 3-phosphate [extracellular space] ⇌ Glycerol 3-phosphate [periplasm]

573. sn-Glycerol 3-phosphate transport via ABC system, periplasmatic, EC 3.6.3.20
   ATP [cytosol] + Glycerol 3-phosphate [periplasm] + H2O [cytosol] → ADP [cytosol] + Glycerol 3-phosphate [cytosol] + H+ [cytosol] + phosphate [cytosol]

574. glycerol-3-phosphate transport in via proton symport irreversible, periplasmatic
   Glycerol 3-phosphate [periplasm] + H+ [periplasm] → Glycerol 3-phosphate [cytosol] + H+ [cytosol]

575. Gly-Cys diffusion extracellular to periplasm
   Gly-Cys [extracellular space] ⇌ Gly-Cys [periplasm]

576. Gly-Cys ABC transporter, periplasmatic
   ATP [cytosol] + Gly-Cys [periplasm] + H2O [cytosol] → ADP [cytosol] + Gly-Cys [cytosol] + H+ [cytosol] + phosphate [cytosol]

577. Glycerol diffusion extracellular to periplasm
   Glycerol [extracellular space] ⇌ Glycerol [periplasm]

578. Glycerol Transport via Channel, periplasmatic
   Glycerol [cytosol] ⇌ Glycerol [periplasm]

579. Glycyl-L-glutamine diffusion extracellular to periplasm
   Glycyl-L-glutamine [extracellular space] ⇌ Glycyl-L-glutamine [periplasm]

580. Glycyl-L-glutamine transport via ABC system, periplasmatic
   ATP [cytosol] + Glycyl-L-glutamine [periplasm] + H2O [cytosol] → ADP [cytosol] + Glycyl-L-glutamine [cytosol] + H+ [cytosol] + phosphate [cytosol]

581. Glycyl-L-glutamate diffusion extracellular to periplasm
   Glycyl-L-glutamate [extracellular space] ⇌ Glycyl-L-glutamate [periplasm]

582. Glycyl-L-glutamate transport via ABC system, periplasmatic
   ATP [cytosol] + Glycyl-L-glutamate [periplasm] + H2O [cytosol] → ADP [cytosol] + Glycyl-L-glutamate [cytosol] + H+ [cytosol] + phosphate [cytosol]

583. Glycylleucine diffusion extracellular to periplasm
   Glycylleucine [extracellular space] ⇌ Glycylleucine [periplasm]

584. Transport of Glycylleucine by the Apical Pept1 Amino Acid Transporters, periplasmatic
   Glycylleucine [periplasm] + H+ [periplasm] → Glycylleucine [cytosol] + H+ [cytosol]

585. Glycyl-L-methionine diffusion extracellular to periplasm
   Glycyl-L-methionine [extracellular space] ⇌ Glycyl-L-methionine [periplasm]

586. Glycyl-L-methionine transport via ABC system, periplasmatic
   ATP [cytosol] + Glycyl-L-methionine [periplasm] + H2O [cytosol] → ADP [cytosol] + Glycyl-L-methionine [cytosol] + H+ [cytosol] + phosphate [cytosol]

587. Glycylphenylalanine diffusion extracellular to periplasm
   Glycylphenylalanine [extracellular space] ⇌ Glycylphenylalanine [periplasm]

588. Glycyl-L-phenylalanine transport via ABC system, periplasmatic
   ATP [cytosol] + Glycylphenylalanine [periplasm] + H2O [cytosol] → ADP [cytosol] + Glycylphenylalanine [cytosol] + H+ [cytosol] + phosphate [cytosol]

589. Glycylproline diffusion extracellular to periplasm
   Glycylproline [extracellular space] ⇌ Glycylproline [periplasm]

590. Glycyl-L-proline transport via ABC system, periplasmatic
   ATP [cytosol] + Glycylproline [periplasm] + H2O [cytosol] → ADP [cytosol] + Glycylproline [cytosol] + H+ [cytosol] + phosphate [cytosol]

591. Glycyl-L-tyrosine diffusion extracellular to periplasm
   Glycyl-L-tyrosine [extracellular space] ⇌ Glycyl-L-tyrosine [periplasm]

592. Glycyl-L-tyrosine transport via ABC system, periplasmatic
   ATP [cytosol] + Glycyl-L-tyrosine [periplasm] + H2O [cytosol] → ADP [cytosol] + Glycyl-L-tyrosine [cytosol] + H+ [cytosol] + phosphate [cytosol]

593. Glycine diffusion extracellular to periplasm
   Glycine [extracellular space] ⇌ Glycine [periplasm]

594. Glycine Reversible Transport via Proton Symport, periplasmatic
   Glycine [periplasm] + H+ [periplasm] ⇌ Glycine [cytosol] + H+ [cytosol]

595. Gemfibrozil 1-O-Beta-Glucuronide diffusion extracellular to periplasm
   Gemfibrozil 1-O-Beta-Glucuronide [extracellular space] ⇌ Gemfibrozil 1-O-Beta-Glucuronide [periplasm]

596. Glucuronate transport in via proton symport Gemfibrozil 1-O-Beta-Glucuronide, periplasmatic
   Gemfibrozil 1-O-Beta-Glucuronide [periplasm] + H+ [periplasm] → Gemfibrozil 1-O-Beta-Glucuronide [cytosol] + H+ [cytosol]

597. M3 Glucuronide diffusion extracellular to periplasm
   M3 Glucuronide [extracellular space] ⇌ M3 Glucuronide [periplasm]

598. Glucuronate transport in via proton symport M3 Glucuronide, periplasmatic
   M3 Glucuronide [periplasm] + H+ [periplasm] → M3 Glucuronide [cytosol] + H+ [cytosol]

599. beta-glucuronidase reaction product export Gemfibrozil M3 (Benzoic Acid Metabolite), periplasmatic
   Gemfibrozil M3 (Benzoic Acid Metabolite) [cytosol] → Gemfibrozil M3 (Benzoic Acid Metabolite) [periplasm]

600. Gemfibrozil M3 (Benzoic Acid Metabolite) diffusion extracellular to periplasm
   Gemfibrozil M3 (Benzoic Acid Metabolite) [extracellular space] ⇌ Gemfibrozil M3 (Benzoic Acid Metabolite) [periplasm]

601. M2 Glucuronide diffusion extracellular to periplasm
   M2 Glucuronide [extracellular space] ⇌ M2 Glucuronide [periplasm]

602. Glucuronate transport in via proton symport M2 Glucuronide, periplasmatic
   M2 Glucuronide [periplasm] + H+ [periplasm] → M2 Glucuronide [cytosol] + H+ [cytosol]

603. beta-glucuronidase reaction product export Gemfibrozil M2 (Benzyl Alcohol Metabolite), periplasmatic
   Gemfibrozil M2 (Benzyl Alcohol Metabolite) [cytosol] → Gemfibrozil M2 (Benzyl Alcohol Metabolite) [periplasm]

604. Gemfibrozil M2 (Benzyl Alcohol Metabolite) diffusion extracellular to periplasm
   Gemfibrozil M2 (Benzyl Alcohol Metabolite) [extracellular space] ⇌ Gemfibrozil M2 (Benzyl Alcohol Metabolite) [periplasm]

605. M1 Glucuronide diffusion extracellular to periplasm
   M1 Glucuronide [extracellular space] ⇌ M1 Glucuronide [periplasm]

606. Glucuronate transport in via proton symport M1 Glucuronide, periplasmatic
   M1 Glucuronide [periplasm] + H+ [periplasm] → M1 Glucuronide [cytosol] + H+ [cytosol]

607. beta-glucuronidase reaction product export Gemfibrozil M1 (4-Ring Hydroxylated Metabolite), periplasmatic
   Gemfibrozil M1 (4-Ring Hydroxylated Metabolite) [cytosol] → Gemfibrozil M1 (4-Ring Hydroxylated Metabolite) [periplasm]

608. Gemfibrozil M1 (4-Ring Hydroxylated Metabolite) diffusion extracellular to periplasm
   Gemfibrozil M1 (4-Ring Hydroxylated Metabolite) [extracellular space] ⇌ Gemfibrozil M1 (4-Ring Hydroxylated Metabolite) [periplasm]

609. beta-glucuronidase reaction product export Gemfibrozil, periplasmatic
   Gemfibrozil [cytosol] → Gemfibrozil [periplasm]

610. Gemfibrozil diffusion extracellular to periplasm
   Gemfibrozil [extracellular space] ⇌ Gemfibrozil [periplasm]

611. Guanosine diffusion extracellular to periplasm
   Guanosine [extracellular space] ⇌ Guanosine [periplasm]

612. Guanosine Transport in via Proton Symport Reversible, periplasmatic
   Guanosine [periplasm] + H+ [periplasm] ⇌ Guanosine [cytosol] + H+ [cytosol]

613. glucuronide-thiomethyl-acetaminophen conjugate diffusion extracellular to periplasm
   glucuronide-thiomethyl-acetaminophen conjugate [extracellular space] ⇌ glucuronide-thiomethyl-acetaminophen conjugate [periplasm]

614. Glucuronate transport in via proton symport glucuronide-thiomethyl-acetaminophen conjugate, periplasmatic
   glucuronide-thiomethyl-acetaminophen conjugate [periplasm] + H+ [periplasm] → glucuronide-thiomethyl-acetaminophen conjugate [cytosol] + H+ [cytosol]

615. Water diffusion extracellular to periplasm
   H2O [extracellular space] ⇌ H2O [periplasm]

616. H2O Transport via Diffusion, periplasmatic
   H2O [periplasm] ⇌ H2O [cytosol]

617. hydrogen transport, periplasmatic
   Hydrogen [cytosol] ⇌ Hydrogen [periplasm]

618. Hydrogen diffusion extracellular to periplasm
   Hydrogen [extracellular space] ⇌ Hydrogen [periplasm]

619. Hexadecanoate (n-C16:0) diffusion extracellular to periplasm
   Hexadecanoate (n-C16:0) [extracellular space] ⇌ Hexadecanoate (n-C16:0) [periplasm]

620. Hexadecanoate transport via proton symport, periplasmatic
   H+ [periplasm] + Hexadecanoate (n-C16:0) [periplasm] → H+ [cytosol] + Hexadecanoate (n-C16:0) [cytosol]

621. hexanesulfonate diffusion extracellular to periplasm
   hexanesulfonate [extracellular space] ⇌ hexanesulfonate [periplasm]

622. hexanesulfonate transport via ABC system, periplasmatic
   ATP [cytosol] + H2O [cytosol] + hexanesulfonate [periplasm] → ADP [cytosol] + H+ [cytosol] + hexanesulfonate [cytosol] + phosphate [cytosol]

623. Mercury (Hg+2) ABC transporter, periplasmatic
   ATP [cytosol] + H2O [cytosol] + Hg2+ [cytosol] → ADP [cytosol] + H+ [cytosol] + Hg2+ [periplasm] + phosphate [cytosol]

624. Hg2+ diffusion extracellular to periplasm
   Hg2+ [extracellular space] ⇌ Hg2+ [periplasm]

625. L-histidine diffusion extracellular to periplasm
   L-histidine [extracellular space] ⇌ L-histidine [periplasm]

626. Transport of L-Histidine by Y+ Transporter, periplasmatic
   L-histidine [cytosol] ⇌ L-histidine [periplasm]

627. L-histidine transport via ABC system, periplasmatic, EC 3.6.3.21
   ATP [cytosol] + H2O [cytosol] + L-histidine [periplasm] → ADP [cytosol] + H+ [cytosol] + L-histidine [cytosol] + phosphate [cytosol]

628. L histidine transport in via proton symport, periplasmatic
   H+ [periplasm] + L-histidine [periplasm] → H+ [cytosol] + L-histidine [cytosol]

629. Hesperetin 3,7-Diglucuronide diffusion extracellular to periplasm
   Hesperetin 3,7-Diglucuronide [extracellular space] ⇌ Hesperetin 3,7-Diglucuronide [periplasm]

630. Glucuronate transport in via proton symport Hesperetin 3 7-Diglucuronide, periplasmatic
   H+ [periplasm] + Hesperetin 3,7-Diglucuronide [periplasm] → H+ [cytosol] + Hesperetin 3,7-Diglucuronide [cytosol]

631. Hesperetin 3-O-Glucuronide 7-Sulfate diffusion extracellular to periplasm
   Hesperetin 3-O-Glucuronide 7-Sulfate [extracellular space] ⇌ Hesperetin 3-O-Glucuronide 7-Sulfate [periplasm]

632. Glucuronate transport in via proton symport Hesperetin 3-O-Glucuronide 7-Sulfate, periplasmatic
   H+ [periplasm] + Hesperetin 3-O-Glucuronide 7-Sulfate [periplasm] → H+ [cytosol] + Hesperetin 3-O-Glucuronide 7-Sulfate [cytosol]

633. Hesperetin 3-O-Glucuronide (Aglycone Of Hesperidin) diffusion extracellular to periplasm
   Hesperetin 3-O-Glucuronide (Aglycone Of Hesperidin) [extracellular space] ⇌ Hesperetin 3-O-Glucuronide (Aglycone Of Hesperidin) [periplasm]

634. Glucuronate transport in via proton symport Hesperetin 3-O-Glucuronide (Aglycone Of Hesperidin), periplasmatic
   H+ [periplasm] + Hesperetin 3-O-Glucuronide (Aglycone Of Hesperidin) [periplasm] → H+ [cytosol] + Hesperetin 3-O-Glucuronide (Aglycone Of Hesperidin) [cytosol]

635. beta-glucuronidase reaction product export Hesperetin 3-O-Glucuronide (Aglycone Of Hesperidin), periplasmatic
   Hesperetin 3-O-Glucuronide (Aglycone Of Hesperidin) [cytosol] → Hesperetin 3-O-Glucuronide (Aglycone Of Hesperidin) [periplasm]

636. beta-glucuronidase reaction product export Hesperetin 3-O-Sulfate, periplasmatic
   Hesperetin 3-O-Sulfate [cytosol] → Hesperetin 3-O-Sulfate [periplasm]

637. Hesperetin 3-O-Sulfate diffusion extracellular to periplasm
   Hesperetin 3-O-Sulfate [extracellular space] ⇌ Hesperetin 3-O-Sulfate [periplasm]

638. Hesperetin 7-O-Glucuronide 3-Sulfate diffusion extracellular to periplasm
   Hesperetin 7-O-Glucuronide 3-Sulfate [extracellular space] ⇌ Hesperetin 7-O-Glucuronide 3-Sulfate [periplasm]

639. Glucuronate transport in via proton symport Hesperetin 7-O-Glucuronide 3-Sulfate, periplasmatic
   H+ [periplasm] + Hesperetin 7-O-Glucuronide 3-Sulfate [periplasm] → H+ [cytosol] + Hesperetin 7-O-Glucuronide 3-Sulfate [cytosol]

640. Hesperetin 7-O-Glucuronide (Aglycone Of Hesperidin) diffusion extracellular to periplasm
   Hesperetin 7-O-Glucuronide (Aglycone Of Hesperidin) [extracellular space] ⇌ Hesperetin 7-O-Glucuronide (Aglycone Of Hesperidin) [periplasm]

641. Glucuronate transport in via proton symport Hesperetin 7-O-Glucuronide (Aglycone Of Hesperidin), periplasmatic
   H+ [periplasm] + Hesperetin 7-O-Glucuronide (Aglycone Of Hesperidin) [periplasm] → H+ [cytosol] + Hesperetin 7-O-Glucuronide (Aglycone Of Hesperidin) [cytosol]

642. beta-glucuronidase reaction product export Hesperetin 7-O-Glucuronide (Aglycone Of Hesperidin), periplasmatic
   Hesperetin 7-O-Glucuronide (Aglycone Of Hesperidin) [cytosol] → Hesperetin 7-O-Glucuronide (Aglycone Of Hesperidin) [periplasm]

643. beta-glucuronidase reaction product export Hesperetin 7-O-Sulfate, periplasmatic
   Hesperetin 7-O-Sulfate [cytosol] → Hesperetin 7-O-Sulfate [periplasm]

644. Hesperetin 7-O-Sulfate diffusion extracellular to periplasm
   Hesperetin 7-O-Sulfate [extracellular space] ⇌ Hesperetin 7-O-Sulfate [periplasm]

645. beta-glucuronidase reaction product export Hesperetin, periplasmatic
   Hesperetin [cytosol] → Hesperetin [periplasm]

646. Hesperetin diffusion extracellular to periplasm
   Hesperetin [extracellular space] ⇌ Hesperetin [periplasm]

647. Hypoxanthine diffusion extracellular to periplasm
   Hypoxanthine [extracellular space] ⇌ Hypoxanthine [periplasm]

648. Hypoxanthine transport irreversible, periplasmatic
   Hypoxanthine [periplasm] → Hypoxanthine [cytosol]

649. proton diffusion extracellular to periplasm
   H+ [extracellular space] ⇌ H+ [periplasm]

650. ibuprofen acyl glucuronide diffusion extracellular to periplasm
   ibuprofen acyl glucuronide [extracellular space] ⇌ ibuprofen acyl glucuronide [periplasm]

651. Glucuronate transport in via proton symport ibuprofen acyl glucuronide, periplasmatic
   H+ [periplasm] + ibuprofen acyl glucuronide [periplasm] → H+ [cytosol] + ibuprofen acyl glucuronide [cytosol]

652. beta-glucuronidase reaction product export ibuprofen-S, periplasmatic
   ibuprofen-S [cytosol] → ibuprofen-S [periplasm]

653. ibuprofen-S diffusion extracellular to periplasm
   ibuprofen-S [extracellular space] ⇌ ibuprofen-S [periplasm]

654. L-Idonate diffusion extracellular to periplasm
   L-Idonate [extracellular space] ⇌ L-Idonate [periplasm]

655. L-idonate transport via proton symport, reversible, periplasmatic, EC 3.6.3
   H+ [periplasm] + L-Idonate [periplasm] ⇌ H+ [cytosol] + L-Idonate [cytosol]

656. L-isoleucine diffusion extracellular to periplasm
   L-isoleucine [extracellular space] ⇌ L-isoleucine [periplasm]

657. L-isoleucine transport via ABC system, periplasmatic
   ATP [cytosol] + H2O [cytosol] + L-isoleucine [periplasm] → ADP [cytosol] + H+ [cytosol] + L-isoleucine [cytosol] + phosphate [cytosol]

658. L-isoleucine reversible transport via proton symport, periplasmatic
   H+ [periplasm] + L-isoleucine [periplasm] ⇌ H+ [cytosol] + L-isoleucine [cytosol]

659. Indomethacin Glucuronide diffusion extracellular to periplasm
   Indomethacin Glucuronide [extracellular space] ⇌ Indomethacin Glucuronide [periplasm]

660. Glucuronate transport in via proton symport Indomethacin Glucuronide, periplasmatic
   H+ [periplasm] + Indomethacin Glucuronide [periplasm] → H+ [cytosol] + Indomethacin Glucuronide [cytosol]

661. beta-glucuronidase reaction product export Indomethacin, periplasmatic
   Indomethacin [cytosol] → Indomethacin [periplasm]

662. Indomethacin diffusion extracellular to periplasm
   Indomethacin [extracellular space] ⇌ Indomethacin [periplasm]

663. indole-3-acetate diffusion extracellular to periplasm
   indole-3-acetate [extracellular space] ⇌ indole-3-acetate [periplasm]

664. Indole-3-acetate transport in via proton symport reversible, periplasmatic
   H+ [periplasm] + indole-3-acetate [periplasm] ⇌ H+ [cytosol] + indole-3-acetate [cytosol]

665. Indole diffusion extracellular to periplasm
   Indole [extracellular space] ⇌ Indole [periplasm]

666. Indole transport via proton symport, reversible, periplasmatic
   H+ [periplasm] + Indole [periplasm] ⇌ H+ [cytosol] + Indole [cytosol]

667. Inosine diffusion extracellular to periplasm
   Inosine [extracellular space] ⇌ Inosine [periplasm]

668. Inosine Transport in via Proton Symport, Reversible, periplasmatic
   H+ [periplasm] + Inosine [periplasm] ⇌ H+ [cytosol] + Inosine [cytosol]

669. Indanyl Glucuronide M1 diffusion extracellular to periplasm
   Indanyl Glucuronide M1 [extracellular space] ⇌ Indanyl Glucuronide M1 [periplasm]

670. Glucuronate transport in via proton symport Indanyl Glucuronide M1, periplasmatic
   H+ [periplasm] + Indanyl Glucuronide M1 [periplasm] → H+ [cytosol] + Indanyl Glucuronide M1 [cytosol]

671. beta-glucuronidase reaction product export Indinavir, periplasmatic
   Indinavir [cytosol] → Indinavir [periplasm]

672. Indinavir diffusion extracellular to periplasm
   Indinavir [extracellular space] ⇌ Indinavir [periplasm]

673. Isethionic acid diffusion extracellular to periplasm
   Isethionic acid [extracellular space] ⇌ Isethionic acid [periplasm]

674. isethionate transport via ABC system, periplasmatic
   ATP [cytosol] + H2O [cytosol] + Isethionic acid [periplasm] → ADP [cytosol] + H+ [cytosol] + Isethionic acid [cytosol] + phosphate [cytosol]

675. Isoniazid diffusion extracellular to periplasm
   Isoniazid [extracellular space] ⇌ Isoniazid [periplasm]

676. Isoniazid permease, periplasmatic
   Isoniazid [periplasm] ⇌ Isoniazid [cytosol]

677. Isosorbide 5-Mononitrate 2-Beta-D-Glucuronide diffusion extracellular to periplasm
   Isosorbide 5-Mononitrate 2-Beta-D-Glucuronide [extracellular space] ⇌ Isosorbide 5-Mononitrate 2-Beta-D-Glucuronide [periplasm]

678. Glucuronate transport in via proton symport Isosorbide 5-Mononitrate 2-Beta-D-Glucuronide, periplasmatic
   H+ [periplasm] + Isosorbide 5-Mononitrate 2-Beta-D-Glucuronide [periplasm] → H+ [cytosol] + Isosorbide 5-Mononitrate 2-Beta-D-Glucuronide [cytosol]

679. beta-glucuronidase reaction product export Isosorbide 5-Mononitrate, periplasmatic
   Isosorbide 5-Mononitrate [cytosol] → Isosorbide 5-Mononitrate [periplasm]

680. Isosorbide 5-Mononitrate  diffusion extracellular to periplasm
   Isosorbide 5-Mononitrate [extracellular space] ⇌ Isosorbide 5-Mononitrate [periplasm]

681. Ketoprofen Glucuronide diffusion extracellular to periplasm
   Ketoprofen Glucuronide [extracellular space] ⇌ Ketoprofen Glucuronide [periplasm]

682. Glucuronate transport in via proton symport Ketoprofen Glucuronide, periplasmatic
   H+ [periplasm] + Ketoprofen Glucuronide [periplasm] → H+ [cytosol] + Ketoprofen Glucuronide [cytosol]

Subsystem: Transport, periplasmatic